One subsystem of aerobic_state (tracykuper/mimics), a genome-scale metabolic model of Pseudomonas aeruginosa UCBPP-PA14: 19 reactions and 17 genes.

1. Ribonucleoside-diphosphate reductase (ADP), EC 1.17.4.1
   ADP + trdrd -> H2O + dADP + trdox  (default)
   Genes: nrdA [PA14_49460] and nrdB [PA14_49470]

2. Deoxyadenylate kinase, EC 2.7.4.11, 2.7.4.3
   ADP + dADP -> ATP + dAMP  (default)
   Genes: adk [PA14_16700]
   Note: *JAB 02/18/14 - Transposon insertion for this gene is at very tail end of sequence, likely not disabling gene (is predicted essential in other species), adding gene to essential gene list

3. Ribonucleoside-diphosphate reductase (GDP), EC 1.17.4.1
   GDP + trdrd -> H2O + dGDP + trdox  (default)
   Genes: nrdA [PA14_49460] and nrdB [PA14_49470]

4. Deoxyguanylate kinase (dGMP:ATP), EC 2.7.4.12, 2.7.4.8
   ADP + dGDP -> ATP + dGMP  (default)
   Genes: gmk [PA14_70440]

5. Adenosine kinase, EC 2.7.1.20, 2.7.1.74
   ATP + Adenosine -> ADP + AMP  (default)
   Genes: rbsK [PA14_39280]

6. Phosphoribosylglycinamide synthase, EC 6.3.4.13
   ATP + Glycine + 5-Phosphoribosylamine -> ADP + Phosphate + H+ + GAR  (default)
   Genes: purD [PA14_64220]
   Note: *JAB 02/18/14 - PA4855 essential during in vivo infection, auxotrophic on minimal media (so reaction essentiality in LB is not terribly wrong)

7. Phosphoribosylglycinamide formyltransferase, EC 2.1.2.2
   10-Formyltetrahydrofolate + GAR -> H+ + Tetrahydrofolate + N-Formyl-GAR  (default)
   Genes: purN [PA14_52050] or purT [PA14_15890]
   Note: * JCT gene PA0836 has been deleted from this reaction. The reaction is turned irreversible: The reverse reaction is accounted for by rxn00691

8. Phosphoribosylformylglycinamidine synthase, EC 6.3.5.3
   H2O + ATP + L-Glutamine + N-Formyl-GAR -> ADP + Phosphate + L-Glutamate + H+ + 5'-Phosphoribosylformylglycinamidine  (default)
   Genes: purL [PA14_15740]

9. Phosphoribosylaminoimidazole synthase, EC 6.3.3.1
   ATP + 5'-Phosphoribosylformylglycinamidine -> ADP + Phosphate + H+ + AIR  (default)
   Genes: purM [PA14_52040]

10. phosphoribosylaminoimidazole carboxylase (ATP-dependent)
   H2O + ATP + CO2 + AIR -> ADP + Phosphate + 2 H+ + 5'-Phosphoribosyl-4-carboxy-5-aminoimidazole  (default)
   Genes: purK [PA14_71600]
   Note: *ASB 03/28/14 - tentative subsystem assignment

11. phosphoribosylaminoimidazolesuccinocarboxamide synthase, EC 6.3.2.6
   ATP + L-Aspartate + 5'-Phosphoribosyl-4-carboxy-5-aminoimidazole -> ADP + Phosphate + 2 H+ + SAICAR  (default)
   Genes: purC [PA14_51240]

12. Adenylosuccinate lyase, EC 4.3.2.2
   SAICAR -> Fumarate + AICAR  (default)
   Genes: purB [PA14_30110]
   Note: *JAB 02/18/14 - PA3516 and PA1517 both are potential adenylosuccinate lyases, but PA2629 is predicted essential in Manoil library and likely the main driver of this reaction

13. Phosphoribosylaminoimidazolecarboxamide formyltransferase, EC 2.1.2.3
   10-Formyltetrahydrofolate + AICAR -> Tetrahydrofolate + FAICAR  (default)
   Genes: purH [PA14_64200]
   Note: *JAB 02/18/14 - PA4854 essential during in vivo infection, auxotrophic on minimal media (so reaction essentiality in LB is not terribly wrong)

14. IMP cyclohydrolase, EC 3.5.4.10
   FAICAR -> H2O + IMP  (default)
   Genes: purH [PA14_64200]
   Note: *JAB 02/18/14 - PA4854 essential during in vivo infection, auxotrophic on minimal media (so reaction essentiality in LB is not terribly wrong)

15. IMP dehydrogenase, EC 1.1.1.205
   H2O + NAD + IMP -> NADH + H+ + XMP  (default)
   Genes: guaB [PA14_15310]

16. GMP synthase, EC 6.3.5.2
   H2O + ATP + L-Glutamine + XMP -> PPi + AMP + L-Glutamate + 2 H+ + GMP  (default)
   Genes: guaA [PA14_15340]
   Note: *JAB 09/02/14 - switched from glutamine metabolism to purine metabolism; JAB 02/19/14 - PA1742 removed to make PA3769 essential gene (correct IV), PA1742 (pauD) is shortened section only performing one function of PA3769 (guaA)

17. Guanylate kinase (GMP:ATP), EC 2.7.4.8
   ATP + GMP -> ADP + GDP  (default)
   Genes: gmk [PA14_70440]

18. Adenylosuccinate synthase, EC 6.3.4.4
   GTP + L-Aspartate + IMP -> Phosphate + GDP + 2 H+ + Adenylosuccinate  (default)
   Genes: purA [PA14_65230]
   Note: *JAB 02/18/14 - PA4938 added to essential genes list after determining PGD error in listing transposon mutant

19. Adenylsuccinate lyase, EC 4.3.2.2
   Adenylosuccinate -> AMP + Fumarate  (default)
   Genes: purB [PA14_30110]
   Note: *JAB 02/18/14 - PA3516 and PA1517 both are potential adenylosuccinate lyases, but PA2629 is predicted essential in Manoil library and likely the main driver of this reaction

Genes: guaB, purN, purT, nrdA, nrdB, purM, purC, rbsK, purB, adk, purL, guaA, purH, purD, purA, gmk, purK

Subsystem: Purine metabolism